Valine, leucine and isoleucine biosynthesis in Bacillus subtilis subsp. spizizenii (strain ATCC 23059 / NRRL B-14472 / W23)
Subsystem of Path2Models BMID000000141206, a genome-scale metabolic model of Bacillus subtilis subsp. spizizenii (strain ATCC 23059 / NRRL B-14472 / W23). It holds 24 reactions and 13 genes.
The model assigns no subsystems; reactions are grouped by the KEGG pathway of their KEGG reaction, so a group may be only a fragment of its pathway. Arrows are two-way because the pipeline did not curate directions.

1. R03898 (MNXR15483_i), EC 4.2.1.35
   H2O + citraconate(2-) <=> D-erythro-3-methylmalate(2-)  (intracellular)
   Genes: BSUW23_13695 or BSUW23_13700

2. (2R,3S)-3-methylmalate:NAD+ oxidoreductase (MNXR14719_i), EC 1.1.1.85, 1.1.1.n5
   NADH(2-) + CO(2) + 2-oxobutanoate <=> D-erythro-3-methylmalate(2-) + NAD(+)  (intracellular)
   Genes: BSUW23_13705

3. L-leucine:NAD+ oxidoreductase (deaminating) (MNXR5732_i), EC 1.4.1.9
   H(+) + NADH(2-) + NH4(+) + 4-methyl-2-oxopentanoate <=> L-leucine zwitterion + H2O + NAD(+)  (intracellular)
   Genes: BSUW23_11905 or BSUW23_01215 or BSUW23_19115

4. L-Leucine:2-oxoglutarate aminotransferase (MNXR31792_i), EC 2.6.1.42, 2.6.1.6, 2.6.1.67
   4-methyl-2-oxopentanoate + L-glutamate <=> L-leucine zwitterion + 2-oxoglutarate  (intracellular)
   Genes: BSUW23_01215 or BSUW23_19115 or BSUW23_11905

5. L-Valine:2-oxoglutarate aminotransferase (MNXR32586_i), EC 2.6.1.42, 2.6.1.6
   3-methyl-2-oxobutanoate + L-glutamate <=> L-valine zwitterion + 2-oxoglutarate  (intracellular)
   Genes: BSUW23_01215 or BSUW23_19115 or BSUW23_11905

6. L-Isoleucine:2-oxoglutarate aminotransferase (MNXR31743_i), EC 2.6.1.42, 2.6.1.67
   2-oxoglutarate + L-isoleucine zwitterion <=> (S)-3-methyl-2-oxovalerate + L-glutamate  (intracellular)
   Genes: BSUW23_01215 or BSUW23_19115 or BSUW23_11905

7. (R)-2,3-Dihydroxy-3-methylpentanoate hydro-lyase (MNXR1536_i), EC 4.2.1.9
   H2O + (S)-3-methyl-2-oxovalerate <=> (2R,3R)-2,3-dihydroxy-3-methylpentanoate  (intracellular)
   Genes: BSUW23_10700

8. (R)-2,3-Dihydroxy-3-methylpentanoate:NADP+ oxidoreductase (isomerizing) (MNXR15892_i), EC 1.1.1.86
   H(+) + (R)-3-hydroxy-3-methyl-2-oxopentanoate + NADPH <=> (2R,3R)-2,3-dihydroxy-3-methylpentanoate + NADP(+)  (intracellular)
   Genes: BSUW23_13715

9. (R)-2,3-Dihydroxy-3-methylbutanoate:NADP+ oxidoreductase (isomerizing) (MNXR15675_i), EC 1.1.1.86
   H(+) + 3-hydroxy-3-methyl-2-oxobutanoate + NADPH <=> NADP(+) + 2,3-dihydroxy-3-methylbutanoate  (intracellular)
   Genes: BSUW23_13715

10. 2,3-Dihydroxy-3-methylbutanoate hydro-lyase (MNXR1535_i), EC 4.2.1.9
   2,3-dihydroxy-3-methylbutanoate <=> H2O + 3-methyl-2-oxobutanoate  (intracellular)
   Genes: BSUW23_10700

11. acetyl-CoA:3-methyl-2-oxobutanoate C-acetyltransferase (thioester-hydrolysing, carboxymethyl-forming) (MNXR3135_i), EC 2.3.3.13, 4.1.3.12
   H2O + acetyl-CoA(4-) + 3-methyl-2-oxobutanoate <=> H(+) + CoA + (2S)-2-isopropylmalate(2-)  (intracellular)
   Genes: BSUW23_13710

12. 2-Isopropylmalate hydro-lyase (MNXR3134_i), EC 4.2.1.33
   (2S)-2-isopropylmalate(2-) <=> 2-isopropylmaleate(2-) + H2O  (intracellular)
   Genes: BSUW23_13695 or BSUW23_13700

13. 3-Isopropylmalate hydro-lyase (MNXR3133_i), EC 4.2.1.33
   (2R,3S)-3-isopropylmalate(2-) <=> 2-isopropylmaleate(2-) + H2O  (intracellular)
   Genes: BSUW23_13695 or BSUW23_13700

14. L-Valine:NAD+ oxidoreductase(deaminating) (MNXR14818_i), EC 1.4.1.23, 1.4.1.9
   H(+) + NADH(2-) + NH4(+) + 3-methyl-2-oxobutanoate <=> L-valine zwitterion + H2O + NAD(+)  (intracellular)
   Genes: BSUW23_11905 or BSUW23_01215 or BSUW23_19115

15. 3-Isopropylmalate:NAD+ oxidoreductase (MNXR3132_i), EC 1.1.1.85
   H(+) + NADH(2-) + (2S)-2-isopropyl-3-oxosuccinate(2-) <=> NAD(+) + (2R,3S)-3-isopropylmalate(2-)  (intracellular)
   Genes: BSUW23_13705

16. L-Isoleucine:NAD+ oxidoreductase(deaminating) (MNXR14982_i), EC 1.4.1.9
   H2O + L-isoleucine zwitterion + NAD(+) <=> H(+) + NADH(2-) + NH4(+) + (S)-3-methyl-2-oxovalerate  (intracellular)
   Genes: BSUW23_11905 or BSUW23_01215 or BSUW23_19115

17. L-threonine ammonia-lyase (2-oxobutanoate-forming) (MNXR5058_i), EC 4.3.1.19
   NH4(+) + 2-oxobutanoate <=> L-threonine zwitterion  (intracellular)
   Genes: BSUW23_10650

18. L-Valine:pyruvate aminotransferase (MNXR5342_i), EC 2.6.1.66
   3-methyl-2-oxobutanoate + L-alanine zwitterion <=> L-valine zwitterion + pyruvate  (intracellular)
   Genes: BSUW23_01215 or BSUW23_11905 or BSUW23_19115

19. pyruvate:2-oxobutanoate acetaldehydetransferase (decarboxylating) (MNXR385_i), EC 2.2.1.6, 4.1.3.18
   H(+) + 2-oxobutanoate + pyruvate <=> (S)-2-hydroxy-2-ethyl-3-oxobutanoate + CO(2)  (intracellular)
   Genes: BSUW23_13720 or BSUW23_13725 or BSUW23_17700

20. (S)-2-Aceto-2-hydroxybutanoate:NADP+ oxidoreductase (isomerizing) (MNXR15893_i), EC 1.1.1.86, 5.4.99.3
   (S)-2-hydroxy-2-ethyl-3-oxobutanoate <=> (R)-3-hydroxy-3-methyl-2-oxopentanoate  (intracellular)
   Genes: BSUW23_13715

21. pyruvate:pyruvate acetaldehydetransferase (decarboxylating) (MNXR392_i), EC 2.2.1.6, 4.1.3.18
   H(+) + 2 pyruvate <=> CO(2) + 2-acetyllactate  (intracellular)
   Genes: BSUW23_13720 or BSUW23_13725 or BSUW23_17700

22. 2-Acetolactate methylmutase (MNXR6714_i), EC 1.1.1.86, 5.4.99.3
   3-hydroxy-3-methyl-2-oxobutanoate <=> 2-acetyllactate  (intracellular)
   Genes: BSUW23_13715

23. R01652 (MNXR3962_i), EC 1.1.1.85
   H(+) + (2S)-2-isopropyl-3-oxosuccinate(2-) <=> CO(2) + 4-methyl-2-oxopentanoate  (intracellular)
   Genes: BSUW23_13705

24. (R)-2-Methylmalate hydro-lyase (MNXR7636_i), EC 4.2.1.35
   H2O + citraconate(2-) <=> D-citramalate(2-)  (intracellular)
   Genes: BSUW23_13695 or BSUW23_13700